One subsystem of GFM_MEintmetabat11576_SEED_model (celawson87/reverseEcology), a genome-scale metabolic model of an organism or community that the file does not name: 8 reactions and 7 genes.
The model file names no subsystems; reactions are grouped by the subsystem or pathway that their identifiers have in BiGG, VMH, KEGG or MetaCyc, so a group may be only a fragment of its pathway.

- Methacrylyl-CoA + H2O ⇌ (S)-3-Hydroxyisobutyryl-CoA in the cytosol_0. (S)-3-Hydroxyisobutyryl-CoA hydro-lyase (EC 4.2.1.17), encoded by kb|g.236129.CDS.12 or (kb|g.236129.CDS.422 or kb|g.236129.CDS.19).
- 2-methyl-3-hydroxy-butyryl-CoA + NAD ⇌ H+ + 2-Methylacetoacetyl-CoA + NADH in the cytosol_0. (2S,3S)-3-hydroxy-2-methylbutanoyl-CoA:NAD+ oxidoreductase (EC 1.1.1.35), encoded by unknown gene and kb|g.236129.CDS.735.
- Propionyl-CoA + Acetyl-CoA ⇌ 2-Methylacetoacetyl-CoA + CoA in the cytosol_0. Propanoyl-CoA:acetyl-CoA C-acyltransferase (EC 2.3.1.16), encoded by kb|g.236129.CDS.312.
- Isovaleryl-CoA + Dihydrolipoamide ⇌ S-(3-Methylbutanoyl)-dihydrolipoamide-E + CoA in the cytosol_0. 3-methylbutanoyl-CoA:enzyme N6-(dihydrolipoyl)lysine (EC 2.3.1.168), encoded by kb|g.236129.CDS.563.
- L-methylmalonyl-CoA ⇌ Succinyl-CoA in the cytosol_0. (R)-2-Methyl-3-oxopropanoyl-CoA CoA-carbonylmutase (EC 5.4.99.2), encoded by kb|g.236129.CDS.945.
- Dihydrolipoamide + 2-Methylbutyryl-CoA ⇌ CoA + S-(2-Methylbutanoyl)-dihydrolipoamide-E in the cytosol_0. (S)-2-methylbutanoyl-CoA:enzyme N6-(dihydrolipoyl)lysine (EC 2.3.1.168), encoded by kb|g.236129.CDS.563.
- 2-methyl-3-hydroxy-butyryl-CoA ⇌ H2O + Tiglyl-CoA in the cytosol_0. (2S,3S)-3-Hydroxy-2-methylbutanoyl-CoA hydro-liase (EC 4.2.1.17), encoded by kb|g.236129.CDS.422 or kb|g.236129.CDS.19.
- Dihydrolipoamide + Isobutyryl-CoA ⇌ CoA + S-(2-Methylpropionyl)-dihydrolipoamide in the cytosol_0. 2-methylpropanoyl-CoA:enzyme N6-(dihydrolipoyl)lysine (EC 2.3.1.168), encoded by kb|g.236129.CDS.563.

Subsystem: Valine, leucine and isoleucine degradation